A KEGG organism pathway
Organism: Streptococcus pyogenes Manfredo (serotype M5) (Prokaryotes > Bacteria > Bacilli > Streptococcus) (part 4 of 4)
The steps and any description are KEGG's general ones. This genome's genes are matched to them by orthology.

[Further reactions]
D-Tagatose 1,6-bisphosphate <=> D-Glyceraldehyde 3-phosphate. D-Tagatose 1,6-bisphosphate <=> Glycerone phosphate + D-Glyceraldehyde 3-phosphate (R01069, EC 4.1.2.40). Catalysed by tagatose 1,6-diphosphate aldolase: lacD1 (SpyM50395), lacD2 (SpyM51610).
D-Tagatose 6-phosphate <=> D-Tagatose 1,6-bisphosphate. CTP + D-Tagatose 6-phosphate <=> CDP + D-Tagatose 1,6-bisphosphate (R03237, EC 2.7.1.11). Catalysed by 6-phosphofructokinase 1: pfk.
D-Tagatose 6-phosphate <=> D-Tagatose 1,6-bisphosphate. UTP + D-Tagatose 6-phosphate <=> UDP + D-Tagatose 1,6-bisphosphate (R03238, EC 2.7.1.11). Catalysed by 6-phosphofructokinase 1: pfk.
D-Tagatose 6-phosphate <=> D-Tagatose 1,6-bisphosphate. ITP + D-Tagatose 6-phosphate <=> IDP + D-Tagatose 1,6-bisphosphate (R03239, EC 2.7.1.11). Catalysed by 6-phosphofructokinase 1: pfk.
myo-Inositol 4-phosphate <=> myo-Inositol. myo-Inositol 4-phosphate + H2O <=> myo-Inositol + Orthophosphate (R01186, EC 3.1.3.25). Catalysed by myo-inositol-1(or 4)-monophosphatase: SpyM50841.
Glycerone <=> Glycerone phosphate. Phosphoenolpyruvate + Glycerone <=> Pyruvate + Glycerone phosphate (R01012, EC 2.7.1.121). Catalysed by phosphoenolpyruvate---glycerone phosphotransferase subunit DhaK: SpyM51437; phosphoenolpyruvate---glycerone phosphotransferase subunit DhaL: SpyM51436; phosphoenolpyruvate---glycerone phosphotransferase subunit DhaM: SpyM51435.
Glycerone <=> Glycerol. Glycerol + NAD+ <=> Glycerone + NADH + H+ (R01034, EC 1.1.1.6). Catalysed by glycerol dehydrogenase: gldA (SpyM51704).
3,4-Dihydroxymandelaldehyde <=> 3,4-Dihydroxyphenylethyleneglycol. 3,4-Dihydroxyphenylethyleneglycol + NAD+ <=> 3,4-Dihydroxymandelaldehyde + NADH + H+ (R04880, EC 1.1.1.1). Catalysed by acetaldehyde dehydrogenase / alcohol dehydrogenase: adhE; alcohol dehydrogenase, propanol-preferring: adhP.
3'-Phosphoadenylyl sulfate <=> Adenylyl sulfate. 3'-Phosphoadenylyl sulfate + H2O <=> Adenylyl sulfate + Orthophosphate (R00508, EC 3.1.3.7). Catalysed by bifunctional oligoribonuclease and PAP phosphatase NrnA: SpyM51257.
Lactose <=> alpha-D-Glucose + D-Galactose. Lactose + H2O <=> alpha-D-Glucose + D-Galactose (R01678, EC 3.2.1.23). Catalysed by beta-galactosidase: SpyM50551.
Lactose <=> Lactose 6'-phosphate. Protein N(pi)-phospho-L-histidine + Lactose <=> Protein histidine + Lactose 6'-phosphate (R04393, EC 2.7.1.207). Catalysed by lactose PTS system EIIA component: lacF (SpyM51609); lactose PTS system EIICB component: lacE (SpyM51608).
Lactose 6'-phosphate <=> D-Galactose 6-phosphate. Lactose 6'-phosphate + H2O <=> beta-D-Glucose + D-Galactose 6-phosphate (R03256, EC 3.2.1.85). Catalysed by 6-phospho-beta-galactosidase: lacG (SpyM51607).
D-Galactose 6-phosphate <=> D-Tagatose 6-phosphate (R03240, EC 5.3.1.26). Catalysed by galactose-6-phosphate isomerase: lacA1 (SpyM50392), lacB1 (SpyM50393), lacB2 (SpyM51612), lacA2 (SpyM51613).
Raffinose <=> Melibiose. Raffinose + H2O <=> Melibiose + D-Fructose (R02410, EC 3.2.1.26). Catalysed by beta-fructofuranosidase: scrB.
Stachyose <=> D-Gal alpha 1->6D-Gal alpha 1->6D-Glucose. Stachyose + H2O <=> D-Gal alpha 1->6D-Gal alpha 1->6D-Glucose + D-Fructose (R03635, EC 3.2.1.26). Catalysed by beta-fructofuranosidase: scrB.
sn-Glycerol 3-phosphate <=> Glycerone phosphate. sn-Glycerol 3-phosphate + NAD+ <=> Glycerone phosphate + NADH + H+ (R00842, EC 1.1.1.94). Catalysed by glycerol-3-phosphate dehydrogenase (NAD(P)+): gpsA (SpyM50173).
sn-Glycerol 3-phosphate <=> Glycerone phosphate. sn-Glycerol 3-phosphate + NADP+ <=> Glycerone phosphate + NADPH + H+ (R00844, EC 1.1.1.94). Catalysed by glycerol-3-phosphate dehydrogenase (NAD(P)+): gpsA.
sn-Glycerol 3-phosphate <=> Glycerone phosphate. sn-Glycerol 3-phosphate + Oxygen <=> Glycerone phosphate + Hydrogen peroxide (R00846, EC 1.1.3.21). Catalysed by alpha-glycerophosphate oxidase: glpO (SpyM50410).
sn-Glycerol 3-phosphate <=> Glycerol. ATP + Glycerol <=> ADP + sn-Glycerol 3-phosphate (R00847, EC 2.7.1.30). Catalysed by glycerol kinase: glpK (SpyM50409).
sn-Glycerol 3-phosphate <=> 1-Acyl-sn-glycerol 3-phosphate. Acyl phosphate + sn-Glycerol 3-phosphate <=> 1-Acyl-sn-glycerol 3-phosphate + Orthophosphate (R12241, EC 2.3.1.275). Catalysed by acyl phosphate:glycerol-3-phosphate acyltransferase: SpyM51098.
1,2-Diacyl-sn-glycerol <=> Phosphatidate. ATP + 1,2-Diacyl-sn-glycerol <=> ADP + Phosphatidate (R02240, EC 2.7.1.107). Catalysed by diacylglycerol kinase (ATP): SpyM51234.
Diglucosyldiacylglycerol <=> Glycerophosphoglycoglycerolipid. Phosphatidylglycerol + Diglucosyldiacylglycerol <=> 1,2-Diacyl-sn-glycerol + Glycerophosphoglycoglycerolipid (R05081, EC 2.7.8.20). Catalysed by lipoteichoic acid synthase: SpyM51185.
1,2-Diacyl-sn-glycerol <=> 1,2-Diacyl-3-alpha-D-glucosyl-sn-glycerol. UDP-glucose + 1,2-Diacyl-sn-glycerol <=> UDP + 1,2-Diacyl-3-alpha-D-glucosyl-sn-glycerol (R10850, EC 2.4.1.337). Catalysed by 1,2-diacylglycerol 3-alpha-glucosyltransferase: SpyM51444.
1,2-Diacyl-3-alpha-D-glucosyl-sn-glycerol <=> alpha-Kojibiosyldiacylglycerol. UDP-glucose + 1,2-Diacyl-3-alpha-D-glucosyl-sn-glycerol <=> UDP + alpha-Kojibiosyldiacylglycerol (R05164, EC 2.4.1.208). Catalysed by 1,2-diacylglycerol-3-alpha-glucose alpha-1,2-glucosyltransferase: SpyM51445.
alpha-Kojibiosyldiacylglycerol <=> Glycerophosphoglycoglycerolipid. Phosphatidylglycerol + alpha-Kojibiosyldiacylglycerol <=> 1,2-Diacyl-sn-glycerol + Glycerophosphoglycoglycerolipid (R10849, EC 2.7.8.20). Catalysed by lipoteichoic acid synthase: SpyM51185.
N-Acetyl-D-glucosamine 6-phosphate <=> D-Glucosamine 6-phosphate. N-Acetyl-D-glucosamine 6-phosphate + H2O <=> D-Glucosamine 6-phosphate + Acetate (R02059, EC 3.5.1.25). Catalysed by N-acetylglucosamine-6-phosphate deacetylase: SpyM50402.
N-Acetyl-D-glucosamine 6-phosphate <=> N-Acetyl-D-mannosamine 6-phosphate (R02087, EC 5.1.3.9). Catalysed by N-acylglucosamine-6-phosphate 2-epimerase: SpyM50191.
CDP-diacylglycerol <=> Phosphatidylglycerophosphate. CDP-diacylglycerol + sn-Glycerol 3-phosphate <=> CMP + Phosphatidylglycerophosphate (R01801, EC 2.7.8.5). Catalysed by CDP-diacylglycerol---glycerol-3-phosphate 3-phosphatidyltransferase: pgsA (SpyM51819).
Phosphatidylglycerophosphate <=> Phosphatidylglycerol. Phosphatidylglycerophosphate + H2O <=> Phosphatidylglycerol + Orthophosphate (R02029, EC 3.1.3.27). Catalysed by phosphatidylglycerophosphatase: SpyM51594; phosphatidylglycerophosphatase B: SpyM50290.
Cardiolipin <=> Phosphatidylglycerol. 2 Phosphatidylglycerol <=> Cardiolipin + Glycerol (R07390, EC 2.7.8.-). Catalysed by cardiolipin synthase A/B: SpyM50872.
D-Glucose 6-phosphate <=> D-Glucose. ATP + D-Glucose <=> ADP + D-Glucose 6-phosphate (R00299, EC 2.7.1.2). Catalysed by glucokinase: glkA.
D-Glucose 6-phosphate <=> D-Fructose 6-phosphate (R00771, EC 5.3.1.9). Catalysed by glucose-6-phosphate isomerase: pgi.
Lactosylceramide <=> Glucosylceramide. Lactosylceramide + H2O <=> Glucosylceramide + D-Galactose (R03355, EC 3.2.1.23). Catalysed by beta-galactosidase: SpyM50551.
Cys-Gly <=> Glycine + L-Cysteine. Cys-Gly + H2O <=> L-Cysteine + Glycine (R00899, EC 3.4.11.2). Catalysed by aminopeptidase N: pepN (SpyM50849).
Glutathione <=> R-S-Glutathione. RX + Glutathione <=> Halide + R-S-Glutathione (R03522, EC 2.5.1.18). Catalysed by glutathione S-transferase: SpyM51088.
R-S-Cysteinylglycine <=> S-Substituted L-cysteine. R-S-Cysteinylglycine + H2O <=> S-Substituted L-cysteine + Glycine (R04951, EC 3.4.11.2). Catalysed by aminopeptidase N: pepN.
Glutathione disulfide <=> Glutathione. 2 Glutathione + NADP+ <=> Glutathione disulfide + NADPH + H+ (R00115, EC 1.8.1.7). Catalysed by glutathione reductase (NADPH): gor (SpyM51180).
Glutathione disulfide <=> Glutathione. Hydrogen peroxide + 2 Glutathione <=> Glutathione disulfide + 2 H2O (R00274, EC 1.11.1.9). Catalysed by glutathione peroxidase: SpyM51360.
4-Hydroxy-2-oxoglutarate <=> Glyoxylate. 4-Hydroxy-2-oxoglutarate <=> Pyruvate + Glyoxylate (R00470, EC 4.1.3.42). Catalysed by 2-dehydro-3-deoxyphosphogluconate aldolase / (4S)-4-hydroxy-2-oxoglutarate aldolase: kgdA.
L-Asparagine <=> L-Aspartate. ATP + L-Aspartate + Ammonia <=> AMP + Diphosphate + L-Asparagine (R00483, EC 6.3.1.1). Catalysed by aspartate--ammonia ligase: asnA (SpyM50584).
L-Asparagine <=> L-Aspartate. L-Asparagine + H2O <=> L-Aspartate + Ammonia (R00485, EC 3.5.1.1). Catalysed by L-asparaginase: asnB (SpyM50329).
ITP <=> IMP. ITP + H2O <=> IMP + Diphosphate (R00720, EC 3.6.1.66). Catalysed by XTP/dITP diphosphohydrolase: SpyM51554.
Ethanol <=> Acetaldehyde. Ethanol + NAD+ <=> Acetaldehyde + NADH + H+ (R00754, EC 1.1.1.1). Catalysed by acetaldehyde dehydrogenase / alcohol dehydrogenase: adhE; alcohol dehydrogenase, propanol-preferring: adhP.
ADP-ribose <=> D-Ribose 5-phosphate. ADP-ribose + H2O <=> AMP + D-Ribose 5-phosphate (R01054, EC 3.6.1.13, 3.6.1.-). Catalysed by ADP-ribose diphosphatase: SpyM51502.
Butanal <=> Butanoyl-CoA. Butanal + CoA + NAD+ <=> Butanoyl-CoA + NADH + H+ (R01172, EC 1.2.1.10). Catalysed by acetaldehyde dehydrogenase / alcohol dehydrogenase: adhE.
L-Asparagine <=> 2-Oxosuccinamate. L-Asparagine + 2-Oxo acid <=> 2-Oxosuccinamate + L-Amino acid (R01346, EC 2.6.1.14). Catalysed by asparagine---oxo-acid transaminase: aspC (SpyM51327).
Deoxycytidine <=> dCMP. dCMP + H2O <=> Deoxycytidine + Orthophosphate (R01664, EC 3.1.3.5). Catalysed by 5'-nucleotidase: SpyM51130.
Butanoic acid <=> Butanoyl-CoA. Butanoyl-CoA + Acetate <=> Butanoic acid + Acetyl-CoA (R01179, EC 2.8.3.8). Catalysed by acetate CoA/acetoacetate CoA-transferase alpha subunit: atoD1, atoD2; acetate CoA/acetoacetate CoA-transferase beta subunit: atoA1.
(R)-S-Lactoylglutathione <=> (R)-Lactate. (R)-S-Lactoylglutathione + H2O <=> Glutathione + (R)-Lactate (R01736, EC 3.1.2.6). Catalysed by hydroxyacylglutathione hydrolase: SpyM51330.
(S)-Lactaldehyde <=> Methylglyoxal. (S)-Lactaldehyde + NAD+ <=> Methylglyoxal + NADH + H+ (R10715, EC 1.1.1.6). Catalysed by glycerol dehydrogenase: gldA.
Nicotinamide-beta-riboside <=> Nicotinamide. Nicotinamide-beta-riboside + Orthophosphate <=> Nicotinamide + alpha-D-Ribose 1-phosphate (R02294, EC 2.4.2.1). Catalysed by purine-nucleoside phosphorylase: punA; purine-nucleoside phosphorylase: deoD.
Nicotinamide-beta-riboside <=> Nicotinamide D-ribonucleotide. Nicotinamide D-ribonucleotide + H2O <=> Nicotinamide-beta-riboside + Orthophosphate (R02323, EC 3.1.3.5). Catalysed by 5'-nucleotidase: SpyM51130.
Nicotinamide D-ribonucleotide <=> NAD+. ATP + Nicotinamide D-ribonucleotide <=> Diphosphate + NAD+ (R00137, EC 2.7.7.18). Catalysed by nicotinate-nucleotide adenylyltransferase: SpyM51591.
Deoxycytidine <=> Deoxyuridine. Deoxycytidine + H2O <=> Deoxyuridine + Ammonia (R02485, EC 3.5.4.5). Catalysed by cytidine deaminase: cdd.
Deoxyuridine <=> dUMP. ATP + Deoxyuridine <=> ADP + dUMP (R02099, EC 2.7.1.21). Catalysed by thymidine kinase: tdk.
Deoxyuridine <=> dUMP. dUMP + H2O <=> Deoxyuridine + Orthophosphate (R02102, EC 3.1.3.5). Catalysed by 5'-nucleotidase: SpyM51130.
Deoxyuridine <=> Uracil. Deoxyuridine + Orthophosphate <=> Uracil + 2-Deoxy-D-ribose 1-phosphate (R02484, EC 2.4.2.3, 2.4.2.1). Catalysed by uridine phosphorylase: udp; purine-nucleoside phosphorylase: punA; purine-nucleoside phosphorylase: deoD.
(R)-S-Lactoylglutathione <=> Methylglyoxal. (R)-S-Lactoylglutathione <=> Glutathione + Methylglyoxal (R02530, EC 4.4.1.5). Catalysed by lactoylglutathione lyase: gloA (SpyM51449).
beta-D-Fructose 6-phosphate <=> alpha-D-Glucose 6-phosphate. alpha-D-Glucose 6-phosphate <=> beta-D-Fructose 6-phosphate (R02740, EC 5.3.1.9). Catalysed by glucose-6-phosphate isomerase: pgi.
2-Deoxy-D-ribose 1-phosphate <=> 2-Deoxy-D-ribose 5-phosphate (R02749, EC 5.4.2.7). Catalysed by phosphopentomutase: deoB.
2-Deoxy-D-ribose 5-phosphate <=> D-Glyceraldehyde 3-phosphate. 2-Deoxy-D-ribose 5-phosphate <=> D-Glyceraldehyde 3-phosphate + Acetaldehyde (R01066, EC 4.1.2.4). Catalysed by deoxyribose-phosphate aldolase: deoC (SpyM50265).
3-Oxoacyl-[acyl-carrier protein] <=> (3R)-3-Hydroxyacyl-[acyl-carrier protein]. (3R)-3-Hydroxyacyl-[acyl-carrier protein] + NADP+ <=> 3-Oxoacyl-[acyl-carrier protein] + NADPH + H+ (R02767, EC 1.1.1.100). Catalysed by 3-oxoacyl-[acyl-carrier protein] reductase: fabG, SpyM51506.
(3R)-3-Hydroxyacyl-[acyl-carrier protein] <=> trans-2,3-Dehydroacyl-[acyl-carrier protein]. (3R)-3-Hydroxyacyl-[acyl-carrier protein] <=> trans-2,3-Dehydroacyl-[acyl-carrier protein] + H2O (R10208, EC 4.2.1.59). Catalysed by 3-hydroxyacyl-[acyl-carrier-protein] dehydratase: fabZ.
UDP-N-acetylmuramoyl-L-alanine <=> UDP-N-acetylmuramoyl-L-alanyl-D-glutamate. ATP + UDP-N-acetylmuramoyl-L-alanine + D-Glutamate <=> ADP + Orthophosphate + UDP-N-acetylmuramoyl-L-alanyl-D-glutamate (R02783, EC 6.3.2.9). Catalysed by UDP-N-acetylmuramoylalanine--D-glutamate ligase: murD (SpyM50599).
UDP-N-acetylmuramoyl-L-alanyl-D-glutamate <=> UDP-N-acetylmuramoyl-L-alanyl-gamma-D-glutamyl-L-lysine. ATP + UDP-N-acetylmuramoyl-L-alanyl-D-glutamate + L-Lysine <=> ADP + Orthophosphate + UDP-N-acetylmuramoyl-L-alanyl-gamma-D-glutamyl-L-lysine (R02786, EC 6.3.2.7). Catalysed by UDP-N-acetylmuramoyl-L-alanyl-D-glutamate-L-lysine ligase: murE (SpyM51533).
UDP-N-acetylmuramoyl-L-alanyl-gamma-D-glutamyl-L-lysine <=> UDPMurNAc(oyl-L-Ala-D-gamma-Glu-L-Lys-D-Ala-D-Ala). ATP + UDP-N-acetylmuramoyl-L-alanyl-gamma-D-glutamyl-L-lysine + D-Alanyl-D-alanine <=> ADP + Orthophosphate + UDPMurNAc(oyl-L-Ala-D-gamma-Glu-L-Lys-D-Ala-D-Ala) (R04573, EC 6.3.2.10). Catalysed by UDP-N-acetylmuramoyl-tripeptide--D-alanyl-D-alanine ligase: murF.
UDPMurNAc(oyl-L-Ala-D-gamma-Glu-L-Lys-D-Ala-D-Ala) <=> MurAc(oyl-L-Ala-D-gamma-Glu-L-Lys-D-Ala-D-Ala)-diphospho-undecaprenol. UDPMurNAc(oyl-L-Ala-D-gamma-Glu-L-Lys-D-Ala-D-Ala) + di-trans,poly-cis-Undecaprenyl phosphate <=> UMP + MurAc(oyl-L-Ala-D-gamma-Glu-L-Lys-D-Ala-D-Ala)-diphospho-undecaprenol (R05629, EC 2.7.8.13). Catalysed by phospho-N-acetylmuramoyl-pentapeptide-transferase: mraY.
MurAc(oyl-L-Ala-D-gamma-Glu-L-Lys-D-Ala-D-Ala)-diphospho-undecaprenol <=> Undecaprenyl-diphospho-N-acetylmuramoyl-(N-acetylglucosamine)-L-alanyl-gamma-D-glutamyl-L-lysyl-D-alanyl-D-alanine. MurAc(oyl-L-Ala-D-gamma-Glu-L-Lys-D-Ala-D-Ala)-diphospho-undecaprenol + UDP-N-acetyl-alpha-D-glucosamine <=> Undecaprenyl-diphospho-N-acetylmuramoyl-(N-acetylglucosamine)-L-alanyl-gamma-D-glutamyl-L-lysyl-D-alanyl-D-alanine + UDP (R05662, EC 2.4.1.227). Catalysed by UDP-N-acetylglucosamine--N-acetylmuramyl-(pentapeptide) pyrophosphoryl-undecaprenol N-acetylglucosamine transferase: murG.
Undecaprenyl-diphospho-N-acetylmuramoyl-(N-acetylglucosamine)-L-alanyl-gamma-D-glutamyl-L-lysyl-D-alanyl-D-alanine <=> Undecaprenyl-diphospho-N-acetylmuramoyl-(N-acetylglucosamine)-L-alanyl-D-isoglutaminyl-L-lysyl-D-alanyl-D-alanine. ATP + Undecaprenyl-diphospho-N-acetylmuramoyl-(N-acetylglucosamine)-L-alanyl-gamma-D-glutamyl-L-lysyl-D-alanyl-D-alanine + Ammonia <=> ADP + Orthophosphate + Undecaprenyl-diphospho-N-acetylmuramoyl-(N-acetylglucosamine)-L-alanyl-D-isoglutaminyl-L-lysyl-D-alanyl-D-alanine (R05030, EC 6.3.5.13). Catalysed by lipid II isoglutaminyl synthase (glutamine-hydrolysing): SpyM51000; lipid II isoglutaminyl synthase (glutamine-hydrolysing): SpyM50999.
Undecaprenyl-diphospho-N-acetylmuramoyl-(N-acetylglucosamine)-L-alanyl-gamma-D-glutamyl-L-lysyl-D-alanyl-D-alanine <=> Undecaprenyl-diphospho-N-acetylmuramoyl-(N-acetylglucosamine)-L-alanyl-gamma-D-glutamyl-L-lysyl-(L-alanyl)-D-alanyl-D-alanine. L-Alanyl-tRNA + Undecaprenyl-diphospho-N-acetylmuramoyl-(N-acetylglucosamine)-L-alanyl-gamma-D-glutamyl-L-lysyl-D-alanyl-D-alanine <=> tRNA(Ala) + Undecaprenyl-diphospho-N-acetylmuramoyl-(N-acetylglucosamine)-L-alanyl-gamma-D-glutamyl-L-lysyl-(L-alanyl)-D-alanyl-D-alanine (R08779, EC 2.3.2.10). Catalysed by serine/alanine adding enzyme: murM (SpyM50878), murM (SpyM51352).
Undecaprenyl-diphospho-N-acetylmuramoyl-(N-acetylglucosamine)-L-alanyl-gamma-D-glutamyl-L-lysyl-(L-alanyl)-D-alanyl-D-alanine <=> Undecaprenyl-diphospho-N-acetylmuramoyl-(N-acetylglucosamine)-L-alanyl-gamma-D-glutamyl-L-lysyl-(L-alanyl-L-alanyl)-D-alanyl-D-alanine. L-Alanyl-tRNA + Undecaprenyl-diphospho-N-acetylmuramoyl-(N-acetylglucosamine)-L-alanyl-gamma-D-glutamyl-L-lysyl-(L-alanyl)-D-alanyl-D-alanine <=> tRNA(Ala) + Undecaprenyl-diphospho-N-acetylmuramoyl-(N-acetylglucosamine)-L-alanyl-gamma-D-glutamyl-L-lysyl-(L-alanyl-L-alanyl)-D-alanyl-D-alanine (R08780, EC 2.3.2.-). Catalysed by alanine adding enzyme: murN (SpyM51353).
XTP <=> Xanthosine 5'-phosphate. XTP + H2O <=> Xanthosine 5'-phosphate + Diphosphate (R02720, EC 3.6.1.66). Catalysed by XTP/dITP diphosphohydrolase: SpyM51554.
Pantetheine <=> Pantetheine 4'-phosphate. ATP + Pantetheine <=> ADP + Pantetheine 4'-phosphate (R02971, EC 2.7.1.33). Catalysed by type I pantothenate kinase: coaA.
3-Mercaptolactate <=> Mercaptopyruvate. 3-Mercaptolactate + NAD+ <=> Mercaptopyruvate + NADH + H+ (R03104, EC 1.1.1.27). Catalysed by L-lactate dehydrogenase: ldh.
UDP-N-acetylmuramoyl-L-alanine <=> UDP-N-acetylmuramate. ATP + UDP-N-acetylmuramate + L-Alanine <=> ADP + Orthophosphate + UDP-N-acetylmuramoyl-L-alanine (R03193, EC 6.3.2.8). Catalysed by UDP-N-acetylmuramate--alanine ligase: murC (SpyM51565).
Carbamate <=> Carbamoyl phosphate. ATP + Carbamate <=> ADP + Carbamoyl phosphate (R01395, EC 2.7.2.2, 6.3.5.5). Catalysed by carbamate kinase: arcC; carbamoyl-phosphate synthase large subunit: carB; carbamoyl-phosphate synthase small subunit: carA.
L-Selenocysteine <=> L-Alanine + Hydrogen selenide. L-Selenocysteine + Reduced acceptor <=> Hydrogen selenide + L-Alanine + Acceptor (R03599, EC 4.4.1.16). Catalysed by cysteine desulfurase / selenocysteine lyase: csdB (SpyM50222).
Glutaminyl-tRNA <=> L-Glutamyl-tRNA(Gln). Glutaminyl-tRNA + L-Glutamate + Orthophosphate + ADP <=> L-Glutamyl-tRNA(Gln) + L-Glutamine + ATP + H2O (R03905, EC 6.3.5.7). Catalysed by aspartyl-tRNA(Asn)/glutamyl-tRNA(Gln) amidotransferase subunit A: gatA (SpyM50338); aspartyl-tRNA(Asn)/glutamyl-tRNA(Gln) amidotransferase subunit B: gatB (SpyM50339); aspartyl-tRNA(Asn)/glutamyl-tRNA(Gln) amidotransferase subunit C: gatC (SpyM50337).
L-Glutamyl-tRNA(Gln) <=> L-Glutamate. ATP + L-Glutamate + tRNA(Gln) <=> AMP + Diphosphate + L-Glutamyl-tRNA(Gln) (R03651, EC 6.1.1.24). Catalysed by nondiscriminating glutamyl-tRNA synthetase: gltX.
L-Selenocystathionine <=> Selenohomocysteine. L-Selenocystathionine + H2O <=> Selenohomocysteine + Ammonia + Pyruvate (R04941, EC 4.4.1.13). Catalysed by cysteine-S-conjugate beta-lyase: SpyM50140.
L-Selenomethionine <=> Selenomethionyl-tRNA(Met). ATP + L-Selenomethionine + tRNA(Met) <=> AMP + Diphosphate + Selenomethionyl-tRNA(Met) (R04773, EC 6.1.1.10). Catalysed by methionyl-tRNA synthetase: metG (SpyM51515).
trans-3-Chloroallyl aldehyde <=> trans-3-Chloro-2-propene-1-ol. trans-3-Chloro-2-propene-1-ol + NAD+ <=> trans-3-Chloroallyl aldehyde + NADH + H+ (R05233, EC 1.1.1.1). Catalysed by acetaldehyde dehydrogenase / alcohol dehydrogenase: adhE; alcohol dehydrogenase, propanol-preferring: adhP.
cis-3-Chloroallyl aldehyde <=> cis-3-Chloro-2-propene-1-ol. cis-3-Chloro-2-propene-1-ol + NAD+ <=> cis-3-Chloroallyl aldehyde + NADH + H+ (R05234, EC 1.1.1.1). Catalysed by acetaldehyde dehydrogenase / alcohol dehydrogenase: adhE; alcohol dehydrogenase, propanol-preferring: adhP.
(R)-Lipoate <=> Lipoyl-AMP. ATP + (R)-Lipoate <=> Diphosphate + Lipoyl-AMP (R07770, EC 6.3.1.20). Catalysed by lipoate---protein ligase: lplA, SpyM51001.
N-Acetyl-D-galactosamine <=> N-Acetyl-D-galactosamine 6-phosphate. N-Acetyl-D-galactosamine + Protein N(pi)-phospho-L-histidine <=> N-Acetyl-D-galactosamine 6-phosphate + Protein histidine (R08366, EC 2.7.1.-). Catalysed by N-acetylgalactosamine PTS system EIIA component: SpyM51340; N-acetylgalactosamine PTS system EIIB component: agaV (SpyM51342); N-acetylgalactosamine PTS system EIIC component: agaW (SpyM51343); N-acetylgalactosamine PTS system EIID component: agaD (SpyM51344).
D-Galactosamine <=> D-Galactosamine 6-phosphate. D-Galactosamine + Protein N(pi)-phospho-L-histidine <=> D-Galactosamine 6-phosphate + Protein histidine (R08367, EC 2.7.1.-). Catalysed by N-acetylgalactosamine PTS system EIIA component: SpyM51340.
scyllo-Inositol <=> 2,4,6/3,5-Pentahydroxycyclohexanone. scyllo-Inositol + NADP+ <=> 2,4,6/3,5-Pentahydroxycyclohexanone + NADPH + H+ (R09954, EC 1.1.1.-). Catalysed by scyllo-inositol 2-dehydrogenase (NADP+): SpyM51505.
Maltose 6'-phosphate <=> Maltose. Maltose 6'-phosphate + H2O <=> Maltose + Orthophosphate (R10486, EC 3.1.3.90). Catalysed by maltose 6'-phosphate phosphatase: SpyM51661.
Propan-2-ol <=> Acetone. Propan-2-ol + NAD+ <=> Acetone + NADH + H+ (R10703, EC 1.1.1.-). Catalysed by alcohol dehydrogenase: SpyM50954.
Propane-1,2-diol <=> Hydroxyacetone. Propane-1,2-diol + NAD+ <=> Hydroxyacetone + NADH + H+ (R10717, EC 1.1.1.6). Catalysed by glycerol dehydrogenase: gldA.
L-Allothreonine <=> L-2-Amino-3-oxobutanoic acid. L-Allothreonine + NADP+ <=> L-2-Amino-3-oxobutanoic acid + NADPH + H+ (R10851, EC 1.1.1.381). Catalysed by 3-hydroxy acid dehydrogenase / malonic semialdehyde reductase: SpyM50937.
(S)-2-Aminobutanoate <=> 2-Oxobutanoate. (S)-2-Aminobutanoate + 2-Oxoglutarate <=> 2-Oxobutanoate + L-Glutamate (R10991, EC 2.6.1.42). Catalysed by branched-chain amino acid aminotransferase: SpyM51094.
(R)-Lipoate <=> Enzyme N6-(lipoyl)lysine. ATP + (R)-Lipoate + [Lipoyl-carrier protein]-L-lysine <=> Protein N6-(lipoyl)lysine + AMP + Diphosphate (R11143, EC 6.3.1.20). Catalysed by lipoate---protein ligase: lplA, SpyM51001.
Acyl-[acyl-carrier protein] <=> Acyl phosphate. Acyl-[acyl-carrier protein] + Orthophosphate <=> Acyl phosphate + Acyl-carrier protein (R12240, EC 2.3.1.274). Catalysed by phosphate acyltransferase: plsX (SpyM50018).
(R)-Lipoate <=> Lipoylprotein. ATP + (R)-Lipoate + Glycine cleavage system H <=> Lipoylprotein + AMP + Diphosphate (R12433, EC 6.3.1.20). Catalysed by lipoate---protein ligase: lplA, SpyM51001.
Dihydrolipoate <=> Dihydrolipoyl-AMP. ATP + Dihydrolipoate <=> Dihydrolipoyl-AMP + Diphosphate (R12434). Catalysed by lipoate---protein ligase: lplA, SpyM51001.
Acyl-[acyl-carrier protein] + Malonyl-[acyl-carrier protein] <=> 3-Oxoacyl-[acyl-carrier protein] + CO2 + Acyl-carrier protein (R02768, EC 2.3.1.179). Catalysed by 3-oxoacyl-[acyl-carrier-protein] synthase II: fabF.

[Other genes on the map]
SpyM50120: hypothetical protein [K02107]
atpB (SpyM51232): ATP synthase A chain [K02108]
atpF (SpyM51231): ATP synthase B chain [K02109]
atpE (SpyM51233): ATP synthase C chain [K02110]
atpA (SpyM51229): ATP synthase alpha chain [K02111; EC 7.1.2.2, 7.2.2.1]
atpD (SpyM51227): ATP synthase beta chain [K02112; EC 7.1.2.2, 7.2.2.1]
atpH (SpyM51230): putative ATP synthase delta chain [K02113]
atpC (SpyM51226): ATP synthase epsilon chain [K02114]
atpG (SpyM51228): ATP synthase gamma chain [K02115]
ntpA (SpyM50126): V-type sodium ATP synthase subunit A [K02117; EC 7.1.2.2, 7.2.2.1]
ntpB (SpyM50127): V-type sodium ATP synthase subunit B [K02118]
ntpC (SpyM50124): V-type sodium ATP synthase subunit C [K02119]
ntpD (SpyM50128): V-type sodium ATP synthase subunit D [K02120]
ntpE (SpyM50123): V-type sodium ATP synthase subunit E [K02121]
SpyM50125: V-type sodium ATP synthase subunit F [K02122]
ntpI (SpyM50121): V-type sodium ATP synthase subunit I [K02123]
ntpK (SpyM50122): V-type sodium ATP synthase subunit K [K02124]
nagB (SpyM50718): glucosamine-6-phosphate isomerase [K02564; EC 3.5.99.6]
pbp1B (SpyM50080): putative penicillin-binding protein 1B [K03693]
pbp1A (SpyM50436): putative penicillin-binding protein 1A [K05366; EC 2.4.99.28, 3.4.16.4]
SpyM50226: putative D-alanyl-D-alanine carboxypeptidase [K07258; EC 3.4.16.4]
SpyM50971: putative D-alanyl-D-alanine carboxypeptidase [K07258; EC 3.4.16.4]
SpyM50343: putative D-alanyl-D-alanine carboxypeptidase [K07260; EC 3.4.17.14]
pbp2A (SpyM51715): penicillin-binding protein 2a [K12555; EC 2.4.99.28, 3.4.16.4]
pbpX (SpyM50425): putative penicillin binding protein 2x [K12556]

This pathway is Metabolic pathways - Streptococcus pyogenes Manfredo (serotype M5).
KEGG pathway spf01100

[Modules complete in this genome]
Cysteine biosynthesis, serine => cysteine (M00021)
Shikimate pathway, phosphoenolpyruvate + erythrose-4P => chorismate (M00022)
C10-C20 isoprenoid biosynthesis, bacteria (M00364)
beta-Oxidation, acyl-CoA synthesis (M00086)
C1-unit interconversion, prokaryotes (M00140)
Histidine degradation, histidine => N-formiminoglutamate => glutamate (M00045)
Glycolysis, core module involving three-carbon compounds (M00002)
PRPP biosynthesis, ribose-5P => PRPP (M00005)
Glycolysis (Embden-Meyerhof pathway), glucose => pyruvate (M00001)
Pentose phosphate pathway, non-oxidative phase, fructose-6P => ribose-5P (M00007)
Coenzyme A biosynthesis, pantothenate => CoA (M00120)
UDP-Glc biosynthesis, Glc => UDP-Glc (M00549)
Ascorbate degradation, ascorbate => D-xylulose-5P (M00550)
F-type ATPase, prokaryotes and chloroplasts (M00157)
V/A-type ATPase, prokaryotes (M00159)
Phosphate acetyltransferase-acetate kinase pathway, acetyl-CoA => acetate (M00579)
Fatty acid biosynthesis, initiation (M00082)
Fatty acid biosynthesis, elongation (M00083)
Pyruvate oxidation, pyruvate => acetyl-CoA (M00307)
UDP-GlcNAc biosynthesis, prokaryotes, Fru-6P => UDP-GlcNAc (M00909)
UDP-MurNAc biosynthesis, Fru-6P => UDP-MurNAc (M00995)

[Related pathways]
Glycolysis / Gluconeogenesis; Citrate cycle (TCA cycle); Pentose phosphate pathway; Pentose and glucuronate interconversions; Fructose and mannose metabolism; Galactose metabolism; Ascorbate and aldarate metabolism; Fatty acid biosynthesis; Fatty acid degradation; Oxidative phosphorylation; Arginine biosynthesis; Purine metabolism; Pyrimidine metabolism; Alanine, aspartate and glutamate metabolism; Glycine, serine and threonine metabolism; Cysteine and methionine metabolism; Valine, leucine and isoleucine degradation; Valine, leucine and isoleucine biosynthesis; Lysine degradation; Arginine and proline metabolism; Histidine metabolism; Tyrosine metabolism; Benzoate degradation; Tryptophan metabolism; Phenylalanine, tyrosine and tryptophan biosynthesis; Taurine and hypotaurine metabolism; Selenocompound metabolism; Cyanoamino acid metabolism; D-Amino acid metabolism; Glutathione metabolism; Starch and sucrose metabolism; Other glycan degradation; Amino sugar and nucleotide sugar metabolism; Streptomycin biosynthesis; Polyketide sugar unit biosynthesis; Acarbose and validamycin biosynthesis; O-Antigen nucleotide sugar biosynthesis; O-Antigen repeat unit biosynthesis; Exopolysaccharide biosynthesis; Peptidoglycan biosynthesis; Teichoic acid biosynthesis; Glycerolipid metabolism; Inositol phosphate metabolism; Glycerophospholipid metabolism; Pyruvate metabolism; Chloroalkane and chloroalkene degradation; Naphthalene degradation; Aminobenzoate degradation; Glyoxylate and dicarboxylate metabolism; Propanoate metabolism; Styrene degradation; Butanoate metabolism; One carbon pool by folate; Methane metabolism; Carbon fixation by Calvin cycle; Other carbon fixation pathways; Thiamine metabolism; Riboflavin metabolism; Vitamin B6 metabolism; Nicotinate and nicotinamide metabolism; Pantothenate and CoA biosynthesis; Biotin metabolism; Lipoic acid metabolism; Folate biosynthesis; Terpenoid backbone biosynthesis; Limonene degradation; Nitrogen metabolism; Sulfur metabolism; Biosynthesis of various plant secondary metabolites
